AGORA2 Acinetobacter baumannii AB5711: NAD metabolism
Organism: Acinetobacter baumannii AB5711
19 reactions and 19 genes.

- L-aspartate + H2O + O2 → Hydrogen peroxide + Ammonium + Oxaloacetate in the cytosol. L-aspartate oxidase (EC 1.4.3.16), encoded by H021_RS0110595.
- L-aspartate + Fumarate → H+ + Iminoaspartate + Succinate in the cytosol. L-aspartate oxidase (EC 1.4.3.16), no gene assigned.
- Dihydroxyacetone phosphate + Iminoaspartate → 2 H2O + phosphate + quinolinate(2-) in the cytosol. quinolinate synthase (EC 4.1.99.-), encoded by 1116236.3.1324.peg.
- 2 H+ + 5-Phospho-alpha-D-ribose 1-diphosphate + quinolinate(2-) → CO2 + Nicotinate D-ribonucleotide + Diphosphate in the cytosol. Nicotinate-Nucleotide Diphosphorylase (Carboxylating) (EC 2.4.2.19), encoded by 1116236.3.33.peg.
- ATP + H+ + Nicotinate D-ribonucleotide → Deamino-NAD+ + Diphosphate in the cytosol. Nicotinate-Nucleotide Adenylyltransferase (EC 2.7.7.1, 2.7.7.18), encoded by 1116236.3.1978_6.peg.
- ATP + Deamino-NAD+ + Ammonium → AMP + H+ + NAD+ + Diphosphate in the cytosol. NAD synthase (nh3) (EC 6.3.1.5, 6.3.5.1), encoded by 1116236.3.1170.peg.
- ATP + Deamino-NAD+ + L-glutamine + H2O → AMP + L-glutamate + H+ + NAD+ + Diphosphate in the cytosol. NAD Synthase (Glutamine-Hydrolysing) (EC 6.3.5.1), encoded by H021_RS0106200.
- 5,6-Dimethylbenzimidazole + Nicotinate D-ribonucleotide → N1-(5-Phospho-alpha-D-ribosyl)-5,6-dimethylbenzimidazole + H+ + Nicotinate in the cytosol. Nicotinate-nucleotide dimethylbenzimidazole phosphoribosyltransferase (EC 2.4.2.21), encoded by H021_RS0117330.
- H+ + Nicotinate + 5-Phospho-alpha-D-ribose 1-diphosphate → Nicotinate D-ribonucleotide + Diphosphate in the cytosol. NAPRTase (EC 2.4.2.11), encoded by H021_RS0102615.
- H2O + Nicotinate D-ribonucleotide → Nicotinate D-ribonucleoside + phosphate in the cytosol. Nicotinate D-Ribonucleotide Phosphohydrolase (EC 3.1.3.-, 3.1.3.5), encoded by H021_RS0117855.
- H+ + Nicotinate + alpha-D-Ribose 1-phosphate ⇌ Nicotinate D-ribonucleoside + phosphate in the cytosol. nucleotide phosphatase (EC 2.4.2.1), encoded by H021_RS0102445.
- L-aspartate + O2 → Hydrogen peroxide + H+ + Iminoaspartate in the cytosol. L-aspartate oxidase (EC 1.4.3.16), encoded by 1116236.3.1998.peg.
- ATP + NAD+ → ADP + H+ + NADP+ in the cytosol. NAD Kinase (EC 2.7.1.23), encoded by H021_RS0112535.
- dTTP + NAD+ → dTDP + H+ + NADP+ in the cytosol. NAD kinase (dTTP) (EC 2.7.1.23), encoded by H021_RS0112535.
- phosphate + N-Ribosylnicotinamide ⇌ H+ + Nicotinamide + alpha-D-Ribose 1-phosphate in the cytosol. Purine-Nucleoside Phosphorylase (EC 2.4.2.-, 2.4.2.1), encoded by H021_RS0102445.
- H+ + Nicotinamide + 5-Phospho-alpha-D-ribose 1-diphosphate → NMN + Diphosphate in the cytosol. Nicotinamide Ribotide (NMN) Synthetase (EC 2.4.2.12), encoded by H021_RS0118235.
- ATP + H+ + NMN → NAD+ + Diphosphate in the cytosol. nicotinamide-nucleotide adenylyltransferase (EC 2.7.7.1, 2.7.7.18), encoded by H021_RS0110500.
- H2O + Nicotinamide → Nicotinate + Ammonium in the cytosol. nicotinamidase (EC 3.5.1.19), encoded by H021_RS0102430.
- NAD+ + NADPH ⇌ NADH + NADP+ in the cytosol. NAD(P) transhydrogenase (B-specific) (EC 1.6.1.1), encoded by H021_RS0112280 or (H021_RS0101850 or H021_RS0101845) or H021_RS0101855.